Path2Models BMID000000140585: Zeatin biosynthesis
Organism: Francisella tularensis subsp. tularensis (strain WY96-3418)
1 reaction and 1 gene.
The model assigns no subsystems; reactions are grouped by the KEGG pathway of their KEGG reaction, so a group may be only a fragment of its pathway. Arrows are two-way because the pipeline did not curate directions.

1. delta2-isopentenyl-diphosphate:tRNA isopentenyltransferase, EC 2.5.1.75, 2.5.1.8
   Dimethylallyl diphosphate + polynucleotide <=> diphosphate(3-) + tRNA containing 6-isopentenyladenosine  (intracellular)
   Genes: FTW_1100
   KEGG R01122